Pathway: Peptidoglycan biosynthesis - Chlamydia trachomatis K/SotonK1
KEGG pathway ctrk00550
Organism: Chlamydia trachomatis K/SotonK1 (Prokaryotes > Bacteria > Chlamydiota > Chlamydia)
Projected from a reference pathway through KEGG orthologs, so not all of it need apply to this organism.
Class: Metabolism > Glycan biosynthesis and metabolism

Peptidoglycan is a macromolecule made of long aminosugar strands cross-linked by short peptides. It forms the cell wall in bacteria surrounding the cytoplasmic membrane. The glycan strands are typically comprised of repeating N-acetylglucosamine (GlcNAc) and N-acetylmuramic acid (MurNAc) disaccharides. Each MurNAc is linked to a peptide of three to five amino acid residues. Disaccharide subunits are first assembled on the cytoplasmic side of the bacterial membrane on a polyisoprenoid anchor (lipid I and II). Polymerization of disaccharide subunits by transglycosylases and cross-linking of glycan strands by transpeptidases occur on the other side of the membrane. Bacterial cell wall biosynthesis inhibitors form a major class of antibiotics.

## Reactions
- UDP-N-acetyl-alpha-D-glucosamine => UDP-N-acetyl-3-(1-carboxyvinyl)-D-glucosamine. Phosphoenolpyruvate + UDP-N-acetyl-alpha-D-glucosamine <=> UDP-N-acetyl-3-(1-carboxyvinyl)-D-glucosamine + Orthophosphate (R00660, EC 2.5.1.7). Catalysed by UDP-N-acetylglucosamine 1-carboxyvinyltransferase: SOTONK1_00479.
- UDP-N-acetyl-3-(1-carboxyvinyl)-D-glucosamine => UDP-N-acetylmuramate. UDP-N-acetylmuramate + NAD+ <=> UDP-N-acetyl-3-(1-carboxyvinyl)-D-glucosamine + NADH + H+ (R03191, EC 1.3.1.98). Catalysed by UDP-N-acetylmuramate dehydrogenase: SOTONK1_00887.
- UDP-N-acetylmuramoyl-L-alanine => UDP-N-acetylmuramoyl-L-alanyl-D-glutamate. ATP + UDP-N-acetylmuramoyl-L-alanine + D-Glutamate <=> ADP + Orthophosphate + UDP-N-acetylmuramoyl-L-alanyl-D-glutamate (R02783, EC 6.3.2.9). Catalysed by UDP-N-acetylmuramoylalanine--D-glutamate ligase: SOTONK1_00811.
- UDP-N-acetylmuramoyl-L-alanyl-gamma-D-glutamyl-L-lysine + D-Alanyl-D-alanine => UDPMurNAc(oyl-L-Ala-D-gamma-Glu-L-Lys-D-Ala-D-Ala). ATP + UDP-N-acetylmuramoyl-L-alanyl-gamma-D-glutamyl-L-lysine + D-Alanyl-D-alanine <=> ADP + Orthophosphate + UDPMurNAc(oyl-L-Ala-D-gamma-Glu-L-Lys-D-Ala-D-Ala) (R04573, EC 6.3.2.10). Catalysed by UDP-N-acetylmuramoyl-tripeptide--D-alanyl-D-alanine ligase: SOTONK1_00809.
- UDPMurNAc(oyl-L-Ala-D-gamma-Glu-L-Lys-D-Ala-D-Ala) + di-trans,poly-cis-Undecaprenyl phosphate => MurAc(oyl-L-Ala-D-gamma-Glu-L-Lys-D-Ala-D-Ala)-diphospho-undecaprenol. UDPMurNAc(oyl-L-Ala-D-gamma-Glu-L-Lys-D-Ala-D-Ala) + di-trans,poly-cis-Undecaprenyl phosphate <=> UMP + MurAc(oyl-L-Ala-D-gamma-Glu-L-Lys-D-Ala-D-Ala)-diphospho-undecaprenol (R05629, EC 2.7.8.13). Catalysed by phospho-N-acetylmuramoyl-pentapeptide-transferase: SOTONK1_00810.
- MurAc(oyl-L-Ala-D-gamma-Glu-L-Lys-D-Ala-D-Ala)-diphospho-undecaprenol => Undecaprenyl-diphospho-N-acetylmuramoyl-(N-acetylglucosamine)-L-alanyl-gamma-D-glutamyl-L-lysyl-D-alanyl-D-alanine. MurAc(oyl-L-Ala-D-gamma-Glu-L-Lys-D-Ala-D-Ala)-diphospho-undecaprenol + UDP-N-acetyl-alpha-D-glucosamine <=> Undecaprenyl-diphospho-N-acetylmuramoyl-(N-acetylglucosamine)-L-alanyl-gamma-D-glutamyl-L-lysyl-D-alanyl-D-alanine + UDP (R05662, EC 2.4.1.227). Catalysed by UDP-N-acetylglucosamine--N-acetylmuramyl-(pentapeptide) pyrophosphoryl-undecaprenol N-acetylglucosamine transferase: SOTONK1_00814.
- UDP-N-acetylmuramoyl-L-alanyl-D-glutamate => UDP-N-acetylmuramoyl-L-alanyl-gamma-D-glutamyl-meso-2,6-diaminopimelate. ATP + UDP-N-acetylmuramoyl-L-alanyl-D-glutamate + meso-2,6-Diaminoheptanedioate <=> ADP + Orthophosphate + UDP-N-acetylmuramoyl-L-alanyl-gamma-D-glutamyl-meso-2,6-diaminopimelate (R02788, EC 6.3.2.13). Catalysed by UDP-N-acetylmuramoyl-L-alanyl-D-glutamate--2,6-diaminopimelate ligase: SOTONK1_00278.
- UDP-N-acetylmuramoyl-L-alanyl-gamma-D-glutamyl-meso-2,6-diaminopimelate + D-Alanyl-D-alanine => UDP-N-acetylmuramoyl-L-alanyl-D-glutamyl-6-carboxy-L-lysyl-D-alanyl-D-alanine. ATP + UDP-N-acetylmuramoyl-L-alanyl-gamma-D-glutamyl-meso-2,6-diaminopimelate + D-Alanyl-D-alanine <=> ADP + Orthophosphate + UDP-N-acetylmuramoyl-L-alanyl-D-glutamyl-6-carboxy-L-lysyl-D-alanyl-D-alanine (R04617, EC 6.3.2.10). Catalysed by UDP-N-acetylmuramoyl-tripeptide--D-alanyl-D-alanine ligase: SOTONK1_00809.
- UDP-N-acetylmuramoyl-L-alanyl-D-glutamyl-6-carboxy-L-lysyl-D-alanyl-D-alanine + di-trans,poly-cis-Undecaprenyl phosphate => Undecaprenyl-diphospho-N-acetylmuramoyl-L-alanyl-D-glutamyl-meso-2,6-diaminopimeloyl-D-alanyl-D-alanine. UDP-N-acetylmuramoyl-L-alanyl-D-glutamyl-6-carboxy-L-lysyl-D-alanyl-D-alanine + di-trans,poly-cis-Undecaprenyl phosphate <=> UMP + Undecaprenyl-diphospho-N-acetylmuramoyl-L-alanyl-D-glutamyl-meso-2,6-diaminopimeloyl-D-alanyl-D-alanine (R05630, EC 2.7.8.13). Catalysed by phospho-N-acetylmuramoyl-pentapeptide-transferase: SOTONK1_00810.
- Undecaprenyl-diphospho-N-acetylmuramoyl-L-alanyl-D-glutamyl-meso-2,6-diaminopimeloyl-D-alanyl-D-alanine => Undecaprenyl-diphospho-N-acetylmuramoyl-(N-acetylglucosamine)-L-alanyl-D-glutamyl-meso-2,6-diaminopimeloyl-D-alanyl-D-alanine. Undecaprenyl-diphospho-N-acetylmuramoyl-L-alanyl-D-glutamyl-meso-2,6-diaminopimeloyl-D-alanyl-D-alanine + UDP-N-acetyl-alpha-D-glucosamine <=> Undecaprenyl-diphospho-N-acetylmuramoyl-(N-acetylglucosamine)-L-alanyl-D-glutamyl-meso-2,6-diaminopimeloyl-D-alanyl-D-alanine + UDP (R05032, EC 2.4.1.227). Catalysed by UDP-N-acetylglucosamine--N-acetylmuramyl-(pentapeptide) pyrophosphoryl-undecaprenol N-acetylglucosamine transferase: SOTONK1_00814.
- UDP-N-acetyl-3-(1-carboxyvinyl)-D-glucosamine => UDP-N-acetylmuramate. UDP-N-acetylmuramate + NADP+ <=> UDP-N-acetyl-3-(1-carboxyvinyl)-D-glucosamine + NADPH + H+ (R03192, EC 1.3.1.98). Catalysed by UDP-N-acetylmuramate dehydrogenase: SOTONK1_00887.
- D-Alanine <=> D-Alanyl-D-alanine. ATP + 2 D-Alanine <=> ADP + Orthophosphate + D-Alanyl-D-alanine (R01150, EC 6.3.2.4). Catalysed by D-alanine-D-alanine ligase: SOTONK1_00815.
- trans,trans-Farnesyl diphosphate => di-trans,poly-cis-Undecaprenyl diphosphate. trans,trans-Farnesyl diphosphate + 8 Isopentenyl diphosphate <=> di-trans,poly-cis-Undecaprenyl diphosphate + 8 Diphosphate (R06447, EC 2.5.1.31). Catalysed by undecaprenyl diphosphate synthase: SOTONK1_00474.

## Other genes on the map
- SOTONK1_00279: peptidoglycan synthase FtsI [K03587; EC 3.4.16.4]
- SOTONK1_00583: D-alanyl-D-alanine carboxypeptidase fraction C [K07258; EC 3.4.16.4]
